486.36 (emmamglass/Bacterial_Pathogens_GENRE_Database): genome-scale metabolic model of Neisseria lactamica
File 486.36.sbml in the GitHub repository emmamglass/Bacterial_Pathogens_GENRE_Database.

The model has 1076 reactions, 1176 metabolites and 768 genes. Metabolites by compartment: cytosol 1135, extracellular 41.
The model file names no subsystems; reactions are grouped by the subsystem or pathway that their identifiers have in BiGG, VMH, KEGG or MetaCyc, so a group may be only a fragment of its pathway.

Subsystems (reactions, genes):
- Reactions with no subsystem: 118, 119
- Purine metabolism: 75, 85
- Pyrimidine metabolism: 53, 63
- Fatty acid biosynthesis: 42, 20
- Exchange and demand reactions: 42, 0
- Transport: 37, 0
- Porphyrin and chlorophyll metabolism: 24, 29
- Arginine and proline metabolism: 24, 22
- Cysteine and methionine metabolism: 23, 35
- Glycolysis / Gluconeogenesis: 21, 29
- Aminoacyl-tRNA biosynthesis: 20, 31
- Lipopolysaccharide biosynthesis: 20, 25
- Metabolism of xenobiotics by cytochrome P450: 20, 5
- Glycerophospholipid metabolism: 20, 14
- Ubiquinone and other terpenoid-quinone biosynthesis: 19, 19
- Glycine, serine and threonine metabolism: 19, 25
- Alanine, aspartate and glutamate metabolism: 19, 22
- Folate biosynthesis: 19, 16
- Phenylalanine, tyrosine and tryptophan biosynthesis: 18, 22
- Valine, leucine and isoleucine biosynthesis: 17, 12
- Valine, leucine and isoleucine degradation: 16, 7
- Pentose phosphate pathway: 15, 14
- One carbon pool by folate: 15, 13
- Tyrosine metabolism: 14, 8
- Nicotinate and nicotinamide metabolism: 13, 19
- Pantothenate and CoA biosynthesis: 12, 13
- Citrate cycle (TCA cycle): 12, 18
- Terpenoid backbone biosynthesis: 12, 11
- Amino sugar and nucleotide sugar metabolism: 12, 10
- Pyruvate metabolism: 11, 13
- Vitamin B6 metabolism: 11, 8
- Histidine metabolism: 10, 13
- Thiamine metabolism: 10, 10
- Nitrogen metabolism: 9, 14
- Lysine biosynthesis: 9, 15
- Tryptophan metabolism: 9, 6
- Riboflavin metabolism: 9, 8
- Glyoxylate and dicarboxylate metabolism: 8, 18
- Methane metabolism: 8, 10
- Peptidoglycan biosynthesis: 7, 13
- Phenylalanine metabolism: 7, 11
- Starch and sucrose metabolism: 7, 10
- Drug metabolism - cytochrome P450: 7, 6
- Fatty Acid Degradation: 7, 7
- Fatty acid elongation: 7, 1
- Selenocompound metabolism: 6, 19
- Glucosinolate biosynthesis: 6, 1
- Biotin metabolism: 6, 6
- Streptomycin biosynthesis: 6, 8
- Fructose and mannose metabolism: 6, 7
- Drug metabolism - other enzymes: 6, 5
- Glutathione metabolism: 6, 7
- Chlorocyclohexane and chlorobenzene degradation: 5, 2
- Biosynthesis of ansamycins: 5, 4
- Galactose metabolism: 4, 5
- Glycerolipid metabolism: 4, 8
- Toluene degradation: 4, 3
- Lysine degradation: 4, 3
- Carotenoid biosynthesis: 4, 3
- Sulfur metabolism: 4, 5
- beta-Alanine metabolism: 4, 4
- Sphingolipid metabolism: 3, 3
- Phenylpropanoid biosynthesis: 3, 2
- D-Glutamine and D-glutamate metabolism: 3, 4
- Monoterpenoid biosynthesis: 3, 1
- Inositol phosphate metabolism: 3, 2
- Pentose and glucuronate interconversions: 3, 3
- Propanoate metabolism: 3, 4
- fatty acid beta-oxidation II (peroxisome): 3, 2
- Butanoate metabolism: 3, 2
- Nitrotoluene degradation: 3, 1
- Fluorobenzoate degradation: 2, 2
- molybdenum cofactor biosynthesis: 2, 4
- Chloroalkane and chloroalkene degradation: 2, 5
- Naphthalene degradation: 2, 3
- D-Alanine metabolism: 2, 3
- Taurine and hypotaurine metabolism: 2, 3
- Aminobenzoate degradation: 2, 2
- Ether lipid metabolism: 2, 1
- alpha-Linolenic acid metabolism: 2, 1
- Carbon fixation in photosynthetic organisms: 2, 2
- Lipoic acid metabolism: 2, 1
- Retinol metabolism: 1, 3
- pyruvate fermentation to acetate and lactate I: 1, 5
- superpathway of cytosolic glycolysis (plants), pyruvate dehydrogenase and TCA cycle: 1, 5
- Biosynthesis of unsaturated fatty acids: 1, 3
- Limonene and pinene degradation: 1, 1
- Cutin, suberine and wax biosynthesis: 1, 1
- lactose degradation II: 1, 1
- unsaturated, even numbered fatty acid beta-oxidation: 1, 1
- Kdo transfer to lipid IVA III (Chlamydia): 1, 3
- Butirosin and neomycin biosynthesis: 1, 2
- Zeatin biosynthesis: 1, 1
- superpathway of seleno-compound metabolism: 1, 2
- Glycosphingolipid biosynthesis - ganglio series: 1, 1
- Arachidonic acid metabolism: 1, 1
- Linoleic acid metabolism: 1, 1
- C5-Branched dibasic acid metabolism: 1, 2
- Steroid hormone biosynthesis: 1, 1
- Biosynthesis of type II polyketide backbone: 1, 1
- enterobacterial common antigen biosynthesis: 1, 1
- N-Glycan biosynthesis: 1, 1
- Styrene degradation: 1, 1
- glycerol degradation V: 1, 1
- cyanate degradation: 1, 1
- superpathway of (Kdo)2-lipid A biosynthesis: 1, 1
- Benzoate degradation: 1, 1
- Xylene degradation: 1, 1
- Penicillin and cephalosporin biosynthesis: 1, 1
- adenosylcobalamin biosynthesis I (anaerobic): 1, 0
- L-methionine biosynthesis II (plants): 1, 0
- L-proline biosynthesis II (from arginine): 1, 0
- superpathway of phospholipid biosynthesis I (bacteria): 1, 0
- oleate biosynthesis III (cyanobacteria): 1, 0
- lovastatin biosynthesis: 1, 0
- hydrogen sulfide biosynthesis II (mammalian): 1, 0
- superpathway of coenzyme A biosynthesis III (mammals): 1, 0
- L-tyrosine degradation III: 1, 0
- archaetidylserine and archaetidylethanolamine biosynthesis: 1, 0

Biomass reaction Biomass Reaction: 0.4 Protein biosynthesis + 0.15 RNA transcription + 0.05 DNA replication + 0.05 Lipid + 0.2 Cofactor Pool + 20 H2O + 20 ATP => Biomass + 20 ADP + 20 Phosphate